Leaf220 (apachecolab/GEM-Generation-Pipeline): Heme synthesis
Organism: an organism or community that the file does not name
9 reactions and 11 genes.

- L-Glutamate 1-semialdehyde ⇌ 5-Amino-4-oxopentanoate in the cytosol. Glutamate-1-semialdehyde aminotransferase (EC 5.4.3.8), encoded by WP_055835033.1. Rhea 14265, 14266; KEGG R02272; MetaNetX MNXR99850.
- 2 5-Amino-4-oxopentanoate → 2 H_2O + H+ + Porphobilinogen in the cytosol. Porphobilinogen synthase (EC 4.2.1.24), encoded by WP_055837627.1. Rhea 24064, 24065; KEGG R00036; MetaNetX MNXR103095.
- Farnesyl diphosphate + H_2O + Protoheme → Heme O C49H56FeN4O5 + Diphosphate in the cytosol. Heme O synthase (EC 2.5.1.-), encoded by WP_055834895.1. Rhea 28070, 28071; KEGG R07411; MetaNetX MNXR115959.
- H_2O + 4 Porphobilinogen → Hydroxymethylbilane + 4 Ammonium in the cytosol. Hydroxymethylbilane synthase (EC 2.5.1.61, 4.3.1.8), encoded by WP_055833492.1. Rhea 13185, 13186; KEGG R00084; MetaNetX MNXR100658.
- Hydroxymethylbilane → H_2O + Uroporphyrinogen III in the cytosol. Uroporphyrinogen-III synthase (EC 4.2.1.75), encoded by WP_055833495.1. Rhea 18965, 18966; KEGG R03165; MetaNetX MNXR105139.
- 4 H+ + Uroporphyrinogen III → 4 CO_2 + Coproporphyrinogen III in the cytosol. Uroporphyrinogen decarboxylase (uroporphyrinogen III) (EC 4.1.1.37), encoded by WP_055841830.1. Rhea 19865, 19866; KEGG R03197; MetaNetX MNXR105140.
- Coproporphyrinogen III + 2 H+ + O_2 → 2 CO_2 + 2 H_2O + Protoporphyrinogen IX in the cytosol. Coproporphyrinogen oxidase (O2 required) (EC 1.3.3.3), encoded by WP_055838089.1. Rhea 18257, 18258; KEGG R03220; MetaNetX MNXR96880.
- 1.5 O_2 + Protoporphyrinogen IX → 3 H_2O + Protoporphyrin in the cytosol. Protoporphyrinogen oxidase (aerobic) (EC 1.3.3.4), encoded by WP_055837629.1 or WP_055838320.1 or WP_055840118.1. MetaNetX MNXR146109.
- Iron (II) + Protoporphyrin → 2 H+ + Protoheme in the cytosol. Ferrochelatase (EC 4.99.1.1), encoded by WP_055834304.1. Rhea 22584, 22585; KEGG R00310; MetaNetX MNXR99471.

Genes: WP_055838089.1, WP_055834304.1, WP_055835033.1, WP_055834895.1, WP_055833492.1, WP_055837627.1, WP_055837629.1, WP_055838320.1, WP_055840118.1, WP_055833495.1, WP_055841830.1